# Cardiolipin Biosynthesis CL(i-12:0/18:2(9Z,11Z)/a-13:0/a-25:0)[rac] (SMP0353506)

Organism: Homo sapiens
Category: Metabolite Pathway / Metabolic

## Reactions among these elements
1. Dihydroxyacetone phosphate + NADH => Glycerol 3-phosphate + NAD; enzyme: Glycerol-3-phosphate dehydrogenase [NAD(+)], cytoplasmic (GPD1)
2. Isododecanoyl-CoA + Glycerol 3-phosphate => Coenzyme A + LysoPA(i-12:0/0:0); enzyme: Glycerol-3-phosphate acyltransferase (GPAM)
3. LysoPA(i-12:0/0:0) + (9Z,11Z)-Octadecadienoyl-CoA => PA(i-12:0/18:2(9Z,11Z)) + Coenzyme A; enzyme: 1-Acyl-sn-glycerol-3-phosphate acyltransferase epsilon (AGPAT5)
4. Cytidine triphosphate + PA(i-12:0/18:2(9Z,11Z)) => Pyrophosphate + CDP-DG(i-12:0/18:2(9Z,11Z)); enzyme: Phosphatidate cytidylyltransferase 2 (CDS2)
5. CDP-DG(i-12:0/18:2(9Z,11Z)) + Glycerol 3-phosphate => PGP(i-12:0/18:2(9Z,11Z)) + Cytidine monophosphate; enzyme: CDP-diacylglycerol--glycerol-3-phosphate 3-phosphatidyltransferase, mitochondrial (PGS1)

## Proteins
Glycerol-3-phosphate dehydrogenase [NAD(+)], cytoplasmic (GPD1, P21695); 1-Acyl-sn-glycerol-3-phosphate acyltransferase epsilon (AGPAT5, Q9NUQ2); Phosphatidate cytidylyltransferase 2 (CDS2, O95674); CDP-diacylglycerol--glycerol-3-phosphate 3-phosphatidyltransferase, mitochondrial (PGS1, Q32NB8); Phosphatidylglycerophosphatase and protein-tyrosine phosphatase 1 (PTPMT1, Q8WUK0); Cardiolipin synthase (CRLS1, Q9UJA2); Glycerol-3-phosphate acyltransferase

## Genes in the diagram
GPAM

## Metabolites
(9Z,11Z)-Octadecadienoyl-CoA; CDP-DG(a-13:0/a-25:0); CDP-DG(i-12:0/18:2(9Z,11Z)); Coenzyme A; Cytidine monophosphate; Cytidine triphosphate; Dihydroxyacetone phosphate; Glycerol 3-phosphate; Hydrogen Ion; Isododecanoyl-CoA; LysoPA(i-12:0/0:0); NAD; NADH; PA(i-12:0/18:2(9Z,11Z)); PG(16:0/16:0); PGP(i-12:0/18:2(9Z,11Z)); Phosphate; Pyrophosphate; Water

## Summary
Cardiolipin (CL) is an important component of the inner mitochondrial membrane where it constitutes about 20% of the total lipid composition. It is essential for the optimal function of numerous enzymes that are involved in mitochondrial energy metabolism (Wikipedia). Cardiolipin biosynthesis occurs mainly in the mitochondria, but there also exists an alternative synthesis route for CDP-diacylglycerol that takes place in the endoplasmic reticulum. This second route may supplement this pathway. All membrane-localized enzymes are coloured dark green in the image. First, dihydroxyacetone phosphate (or glycerone phosphate) from glycolysis is used by the cytosolic enzyme glycerol-3-phosphate dehydrogenase [NAD(+)] to synthesize sn-glycerol 3-phosphate. Second, the mitochondrial outer membrane enzyme glycerol-3-phosphate acyltransferase esterifies an acyl-group to the sn-1 position of sn-glycerol 3-phosphate to form 1-acyl-sn-glycerol 3-phosphate (lysophosphatidic acid or LPA). Third, the enzyme 1-acyl-sn-glycerol-3-phosphate acyltransferase converts LPA into phosphatidic acid (PA or 1,2-diacyl-sn-glycerol 3-phosphate) by esterifying an acyl-group to the sn-2 position of the glycerol backbone. PA is then transferred to the inner mitochondrial membrane to continue cardiolipin synthesis. Fourth, magnesium-dependent phosphatidate cytidylyltransferase catalyzes the conversion of PA into CDP-diacylglycerol. Fifth, CDP-diacylglycerol--glycerol-3-phosphate 3-phosphatidyltransferase synthesizes phosphatidylglycerophosphate (PGP). Sixth, phosphatidylglycerophosphatase and protein-tyrosine phosphatase dephosphorylates PGP to form phosphatidylglycerol (PG). Last, cardiolipin synthase catalyzes the synthesis of cardiolipin by transferring a phosphatidyl group from a second CDP-diacylglycerol to PG. It requires a divalent metal cation cofactor.

## References
PMID 16678169, PMID 21173190, PMID 22409430, PMID 16460752, PMID 24549054, PMID 7772607, PMID 14702039, PMID 17974005